Pseudomonas aeruginosa PAO1 SEED model (binfalse/BiVeS-SBML): Deoxyribose and Deoxynucleoside Catabolism
Organism: Pseudomonas aeruginosa PAO1
3 reactions and 2 genes.

reaction | equation | compartment | EC | gene rule | PMID
Deoxyguanosine:orthophosphate ribosyltransferase | Phosphate + H+ + Deoxyguanosine <-> Guanine + deoxyribose-1-phosphate | cytosol | 2.4.2.1 | peg.313 | -
Deoxyadenosine:orthophosphate ribosyltransferase | Phosphate + H+ + Deoxyadenosine <-> Adenine + deoxyribose-1-phosphate | cytosol | 2.4.2.1 | peg.313 | -
Deoxyribokinase | ADP + deoxyribose-5-phosphate <-> ATP + Thyminose | cytosol | 2.7.1.15 | peg.1950 | -